One subsystem of Model Exported from COBRA Toolbox (emilpaulitz/PCM), a genome-scale metabolic model of an organism or community that the file does not name: 4 reactions and 35 genes.

reaction | equation | compartment | EC | gene rule | PMID
nicotinamide amidohydrolase | H2O, water + H+, proton + Nicotinamide -> Ammonia + Nicotinate | chloroplast | 3.5.1.19 | GRMZM2G022192_T01.CDS or GRMZM5G819320_T01.CDS or GRMZM2G022192_T03.CDS or GRMZM5G819320_T02.CDS or GRMZM2G022192_T02.CDS or GRMZM2G443495_T02.CDS or GRMZM2G053466_T07.CDS or GRMZM2G169087_T01.CDS or GRMZM2G117614_T01.CDS or GRMZM2G053466_T08.CDS or GRMZM2G117614_T04.CDS or GRMZM2G111309_T01.CDS or GRMZM2G053466_T04.CDS or GRMZM2G443495_T04.CDS or GRMZM2G443495_T05.CDS or GRMZM2G159542_T02.CDS or GRMZM2G117614_T03.CDS or GRMZM2G443495_T01.CDS or GRMZM2G053466_T03.CDS or GRMZM2G159542_T01.CDS or GRMZM2G053466_T01.CDS or GRMZM2G053466_T02.CDS or GRMZM2G103825_T01.CDS or GRMZM2G023023_T01.CDS or GRMZM2G053466_T06.CDS or GRMZM2G443495_T03.CDS or GRMZM2G117614_T02.CDS or GRMZM2G053466_T05.CDS | -
5-phospho-alpha-D-ribose 1-diphosphate:nicotinate ligase (ADP, diphosphate-forming) | H2O, water + Adenosine 5-triphosphate + 5-Phosphoribosyl 1-pyrophosphate + Nicotinate -> Adenosine 5-diphosphate + Orthophosphate + Diphosphate, Pyrophosphate + H+, proton + Nicotinic acid ribonucleotide | chloroplast | 6.3.4.21 | Potri.007G045400 or Potri.005G139800 | -
ATP:nicotinamide-nucleotide adenylyltransferase | Adenosine 5-triphosphate + H+, proton + Nicotinic acid ribonucleotide -> Diphosphate, Pyrophosphate + Deamino-NAD+ | chloroplast | 2.7.7.1, 2.7.7.18 | Potri.005G032300 or Potri.013G021900 or Potri.T047200 | -
deamido-NAD+:L-glutamine amido-ligase (AMP-forming) | H2O, water + Adenosine 5-triphosphate + Glutamine + Deamino-NAD+ -> Nicotinamide adenine dinucleotide + Diphosphate, Pyrophosphate + Adenosine 5-monophosphate + Glutamate + H+, proton | chloroplast | 6.3.5.1 | Potri.003G143700 or Potri.001G087400 | -

Subsystem: MetaCyc:NAD salvage pathway V (PNC V cycle)